formaldehydeoxidationV(tetrahydrofolatepathway) in Zea mays
Subsystem of PlantCoreMetabolism v1.3.0 (cropsinsilico/tissue-specific-FBA-models), a genome-scale metabolic model of Zea mays. It holds 3 reactions and 4 genes.

1. FORMATETHFLIG-RXN:Formate--tetrahydrofolate ligase (FORMATETHFLIG_RXN_p), EC 6.3.4.3
   0.4 H+ [plastid] + Tetrahydrofolate [plastid] + 0.1 aATP [plastid] + 0.9 ATP [plastid] + Formate [plastid] -> 0.7 Pi [cytoplasm] + 0.8 ADP [plastid] + 10-FORMYL-THF [plastid] + 0.3 aPi [cytoplasm] + 0.2 aADP [plastid]
   Genes: Zm00001d020669

2. METHYLENETHFDEHYDROG-NADP-RXN:Methylenetetrahydrofolate dehydrogenase (NADP+) (METHYLENETHFDEHYDROG_NADP_RXN_c), EC 1.5.1.5
   METHYLENE-THF + NADP -> NADPH + 5-10-METHENYL-THF  (cytoplasm)
   Genes: Zm00001d005614 or Zm00001d053900 or Zm00001d010867

3. METHENYLTHFCYCLOHYDRO-RXN:Methenyltetrahydrofolate cyclohydrolase (METHENYLTHFCYCLOHYDRO_RXN_c), EC 3.5.4.9
   5-10-METHENYL-THF + H2O -> 10-FORMYL-THF + H+  (cytoplasm)
   Genes: Zm00001d010867 or Zm00001d053900 or Zm00001d005614